One subsystem of 455432.5 (emmamglass/ProbioticsAndWomensHealth), a genome-scale metabolic model of Nocardia terpenica: 12 reactions and 84 genes.
The model file names no subsystems; reactions are grouped by the subsystem or pathway that their identifiers have in BiGG, VMH, KEGG or MetaCyc, so a group may be only a fragment of its pathway.
Gene identifiers with a prefix, such as ntp:CRH09_16295, appear to be sequence matches in KEGG and can belong to other species.

- Butyryl-CoA + FAD ⇌ Crotonyl-CoA + FADH2 in the cytosol. Butanoyl-CoA:oxygen 2-oxidoreductase (EC 1.3.3.6, 1.3.8.1, 1.3.99.-), encoded by ntp:CRH09_16295 or bpt:Bpet0839 or mtc:MT1719 or reh:H16_B0752 or fre:Franean1_4497 or tfr:BR63_10740 or ntp:CRH09_09470 or ntp:CRH09_16645 or ntp:CRH09_03035 or ntp:CRH09_37700 or aua:M673_22560 or actw:F7P10_09485 or rpc:RPC_2197 or bbet:F8237_09150 or pprc:PFLCHA0_c27730 or ntp:CRH09_31655 or bmb:BruAb1_1314 or gps:C427_1949 or ntp:CRH09_21240 or rpa:RPA4798 or rpx:Rpdx1_4212 or rpa:RPA1710 or cdo:CDOO_09020 or rpa:RPA1709 or psee:FRP1_20730 or rha:RHA1_ro10306 or ptb:DER53_04220 or rpt:Rpal_1908 or hli:HLI_14295 or ntp:CRH09_16510 or ctc:CTC_01387 or rca:Rcas_1889.
- Crotonyl-CoA + H2O ⇌ (S)-3-Hydroxybutyryl-CoA in the cytosol. Probable Enoyl-Coa Hydratase/Isomerase (EC 4.2.1.-, 4.2.1.17, 4.2.1.55), encoded by ntp:CRH09_06825 or ntp:CRH09_35660 or ntp:CRH09_09450 or adk:Alide2_1673 or ntp:CRH09_04315 or ntp:CRH09_02455 or ntp:CRH09_08595 or ntp:CRH09_37680 or msao:MYCSP_03450 or ntp:CRH09_02795 or dex:HWD60_13890 or mcht:MCHIJ_42380 or ntp:CRH09_24410 or nno:NONO_c63790 or ntp:CRH09_06835 or ntp:CRH09_28830 or ntp:CRH09_03435 or ntp:CRH09_02190 or ntp:CRH09_03380 or ntp:CRH09_05000.
- NAD + (S)-3-Hydroxybutyryl-CoA ⇌ NADH + H+ + Acetoacetyl-CoA in the cytosol. Long-Chain-3-Hydroxyacyl-Coa Dehydrogenase (EC 1.1.1.211, 1.1.1.35), encoded by cbw:RR42_s3042 or ntp:CRH09_02190.
- 2 Acetyl-CoA ⇌ CoA + Acetoacetyl-CoA in the cytosol. Acetyl-Coa C-Acyltransferase, Putative / 3-Ketoacyl-Coa Thiolase, Putative (EC 2.3.1.9), encoded by dalk:DSCA_47930 or ase:ACPL_5738 or reh:H16_A2148 or ntp:CRH09_07180 or ntp:CRH09_03410 or ntp:CRH09_19100 or ntp:CRH09_34225 or asd:AS9A_0436 or ntp:CRH09_02185 or ntp:CRH09_03485 or ntp:CRH09_38470 or ntp:CRH09_03470.
- (S)-3-Hydroxybutyryl-CoA ⇌ (R)-3-Hydroxybutanoyl-CoA in the cytosol. (S)-3-Hydroxybutanoyl-CoA 3-epimerase (EC 5.1.2.3), encoded by ntp:CRH09_02190.
- FAD + H+ + Glutaryl-CoA ⇌ CO2 + Crotonyl-CoA + FADH2 in the cytosol. Glutaryl-CoA:(acceptor) 2,3-oxidoreductase (decarboxylating) (EC 1.3.99.7), encoded by ntp:CRH09_34185.
- FADH2 + (2E)-Dodecenoyl-CoA → Lauroyl-CoA + FAD in the cytosol. Lauroyl-CoA:(acceptor) 2,3-oxidoreductase (EC 1.3.3.6, 1.3.99.-, 1.3.99.13), encoded by ntp:CRH09_16295 or bpt:Bpet0839 or mtc:MT1719 or fre:Franean1_4497 or ntp:CRH09_09470 or ntp:CRH09_16645 or ntp:CRH09_03035 or ntp:CRH09_37700 or actw:F7P10_09485 or rpc:RPC_2197 or bbet:F8237_09150 or pprc:PFLCHA0_c27730 or ntp:CRH09_31655 or ntp:CRH09_21240 or rpa:RPA4798 or rpx:Rpdx1_4212 or rpa:RPA1710 or cdo:CDOO_09020 or rpa:RPA1709 or psee:FRP1_20730 or rha:RHA1_ro10306 or rpt:Rpal_1908 or ntp:CRH09_16510 or rca:Rcas_1889.
- FADH2 + (2E)-Octenoyl-CoA → Octanoyl-CoA + FAD in the cytosol. Octanoyl-CoA:oxygen 2-oxidoreductase (EC 1.3.3.6, 1.3.99.-, 1.3.99.13), encoded by ntp:CRH09_16295 or bpt:Bpet0839 or mtc:MT1719 or fre:Franean1_4497 or ntp:CRH09_09470 or ntp:CRH09_16645 or ntp:CRH09_03035 or ntp:CRH09_37700 or actw:F7P10_09485 or rpc:RPC_2197 or bbet:F8237_09150 or pprc:PFLCHA0_c27730 or ntp:CRH09_31655 or ntp:CRH09_21240 or rpa:RPA4798 or rpx:Rpdx1_4212 or rpa:RPA1710 or cdo:CDOO_09020 or rpa:RPA1709 or psee:FRP1_20730 or rha:RHA1_ro10306 or rpt:Rpal_1908 or ntp:CRH09_16510 or rca:Rcas_1889.
- FADH2 + (2E)-Decenoyl-CoA → Decanoyl-CoA + FAD in the cytosol. Decanoyl-CoA:(acceptor) 2,3-oxidoreductase (EC 1.3.3.6, 1.3.99.-, 1.3.99.13), encoded by ntp:CRH09_16295 or bpt:Bpet0839 or mtc:MT1719 or fre:Franean1_4497 or ntp:CRH09_09470 or ntp:CRH09_16645 or ntp:CRH09_03035 or ntp:CRH09_37700 or actw:F7P10_09485 or rpc:RPC_2197 or bbet:F8237_09150 or pprc:PFLCHA0_c27730 or ntp:CRH09_31655 or ntp:CRH09_21240 or rpa:RPA4798 or rpx:Rpdx1_4212 or rpa:RPA1710 or cdo:CDOO_09020 or rpa:RPA1709 or psee:FRP1_20730 or rha:RHA1_ro10306 or rpt:Rpal_1908 or ntp:CRH09_16510 or rca:Rcas_1889.
- 1-Alcohol + NAD ⇌ NADH + H+ + RCHO in the cytosol. primary_alcohol:NAD+ oxidoreductase (EC 1.1.1.1, 1.1.1.71), encoded by ret:RHE_CH00460 or ntp:CRH09_16320 or baco:OXB_2387 or bll:BLJ_0603 or svl:Strvi_4446 or bul:BW21_1944 or zpr:ZPR_1705 or atu:Atu1595 or hya:HY04AAS1_1631 or nfa:NFA_38820 or amd:AMED_6206 or lbi:LEPBI_I3293.
- H2O + NAD + RCHO ⇌ Fatty acid + NADH + 2 H+ in the cytosol. Aldehyde:NAD+ oxidoreductase (EC 1.2.1.3, 1.2.1.5), encoded by ntp:CRH09_02435 or ntp:CRH09_06500 or cgd:CR3_4330 or ntp:CRH09_05255 or ntp:CRH09_19545.
- cis,cis-3,6-Dodecadienoyl-CoA ⇌ trans,cis-Lauro-2,6-dienoyl-CoA in the cytosol. cis,cis-3,6-Dodecadienoyl-CoA delta3-cis-delta2-trans-isomerase (EC 5.3.3.8), encoded by nah:F5544_06525.

Subsystem: Fatty Acid Degradation